Methionine and cysteine metabolism in Cutibacterium acnes SK137
Subsystem of AGORA2 Cutibacterium acnes SK137, a genome-scale metabolic model of Cutibacterium acnes SK137, version 2.01. It holds 17 reactions and 20 genes.

reaction | equation | compartment | EC | gene rule | PMID
3-Sulfinoalanine:NAD+ Oxidoreductase | 3-Sulfino-L-alanine + Water + Nicotinamide adenine dinucleotide <-> 3-Sulfinopyruvate + Nicotinamide adenine dinucleotide - reduced + Ammonium | cytosol | - | HMPREF0675_RS11380 | -
homoserine O-trans-acetylase | Acetyl-CoA + L-homoserine <-> O-Acetyl-L-homoserine + Coenzyme A | cytosol | 2.3.1.31 | 553199.9.1267.peg | -
3-Mercaptolactate:NAD+ Oxidoreductase | 3-Mercaptolactate + Nicotinamide adenine dinucleotide <-> proton + 3-mercaptopyruvate + Nicotinamide adenine dinucleotide - reduced | cytosol | 1.1.1.27 | HMPREF0675_RS04570 or HMPREF0675_RS09765 or WP_002515491.1 or HMPREF0675_RS00065 | -
3-Mercaptopyruvate:Cyanide Sulfurtransferase | 3-mercaptopyruvate + Sulfite -> Pyruvate + thiosulfate(2-) | cytosol | 2.8.1.2 | HMPREF0675_RS07095 | -
cysteine synthase (Thiosulfate) | O-Acetyl-L-serine + Reduced thioredoxin + thiosulfate(2-) <-> Acetate + L-cysteine + proton + Sulfite + Oxidized thioredoxin | cytosol | 2.5.1.47 | HMPREF0675_RS04945 | -
Cysteine Desulfhydrase | L-cysteine + Water -> Hydrogen sulfide + Ammonium + Pyruvate | cytosol | 4.4.1.1 | WP_002520374.1 | -
cysteine synthase | O-Acetyl-L-serine + Hydrogen sulfide -> Acetate + L-cysteine + proton | cytosol | 2.5.1.47 | 553199.9.1009_5.peg | -
L-methionine-S-oxide reductase, reversible | L-Methionine Sulfoxide + Reduced thioredoxin <-> Water + L-methionine + Oxidized thioredoxin | cytosol | 1.8.4.13, 1.8.4.14 | HMPREF0675_RS02985 | -
Methionine Adenosyltransferase | ATP + Water + L-methionine -> S-Adenosyl-L-methionine + hydrogenphosphate + Diphosphate | cytosol | 2.5.1.6 | HMPREF0675_RS06100 | -
S-adenosyl-L-methionine:myricetin O-methyltransferase | S-Adenosyl-L-methionine + 3-O-Methylmyricetin <-> S-Adenosyl-L-homocysteine + proton + 3,5-O-Dimethylmyricetin | cytosol | - | WP_002515421.1 | -
S-adenosylhomocysteine nucleosidase reversible | S-Adenosyl-L-homocysteine + Water <-> Adenine + S-Ribosyl-L-homocysteine | cytosol | 3.2.2.9 | (HMPREF0675_RS05595 or WP_002518978.1) and HMPREF0675_RS05595 | -
S-ribosylhomocysteine cleavage enzyme | S-Ribosyl-L-homocysteine -> 4,5-dihydroxy-2,3-pentanedione + L-homocysteine | cytosol | 4.4.1.21 | WP_002550628.1 or HMPREF0675_RS12055 or HMPREF0675_RS02400 | -
Cystathionine Beta-Synthase | L-homocysteine + L-serine -> L-cystathionine + Water | cytosol | 4.2.1.22 | 553199.9.1009_5.peg | -
S-adenosyl-L-methionine:S-adenosyl-L-methionine 3-amino-3-carboxypropyltransferase | 3 S-Adenosyl-L-methionine <-> 3 5-Methylthioadenosine + 4 proton + Nicotianamine | cytosol | - | HMPREF0675_RS04945 | -
3-Mercaptopyruvate Sulfurtransferase | hydrogen cyanide + 3-mercaptopyruvate -> proton + Pyruvate + thiocyanate | cytosol | 2.8.1.2 | HMPREF0675_RS07095 | -
Serine acetyltransferase (EC 2.3.1.30) | Acetyl-CoA + L-serine -> O-Acetyl-L-serine + Coenzyme A | cytosol | 2.3.1.30 | 553199.9.1788_1.peg | -
L-Serine Ammonia-Lyase Ec:4.3.1.17 | L-serine -> Ammonium + Pyruvate | cytosol | 4.3.1.17 | HMPREF0675_RS02140 and HMPREF0675_RS02140 | -

Genes: HMPREF0675_RS11380, HMPREF0675_RS05595, WP_002518978.1, WP_002515421.1, HMPREF0675_RS04945, WP_002520374.1, 553199.9.1009_5.peg, HMPREF0675_RS07095, 553199.9.1267.peg, HMPREF0675_RS04570, HMPREF0675_RS09765, WP_002515491.1, HMPREF0675_RS00065, HMPREF0675_RS06100, HMPREF0675_RS02985, WP_002550628.1, HMPREF0675_RS12055, HMPREF0675_RS02400, 553199.9.1788_1.peg, HMPREF0675_RS02140